One subsystem of filtered-Reactions.tbl (DriesClose/Validation-PaRMMoSaHN), a genome-scale metabolic model of an organism or community that the file does not name: 5 reactions and 3 genes.

- Adenylosuccinate <-> AMP + Fumarate in the cytosol. N6-(1,2-dicarboxyethyl)AMP AMP-lyase (fumarate-forming) (EC 4.3.2.2), encoded by MAHDIM_09255.
- SAICAR <-> H+ + Fumarate + AICAR in the cytosol. 1-(5'-Phosphoribosyl)-5-amino-4-(N-succinocarboxamide)-imidazole AMP-lyase (EC 4.3.2.2), encoded by MAHDIM_09255.
- 10-Formyltetrahydrofolate + AICAR <-> Tetrahydrofolate + FAICAR in the cytosol. 10-Formyltetrahydrofolate:5'-phosphoribosyl-5-amino-4-imidazolecarboxamide formyltransferase (EC 2.1.2.3), encoded by MAHDIM_08250.
- H2O + IMP <-> FAICAR in the cytosol. IMP 1,2-hydrolase (decyclizing) (EC 3.5.4.10), encoded by MAHDIM_08250.
- ATP + L-Aspartate + 5'-Phosphoribosyl-4-carboxy-5-aminoimidazole -> Phosphate + H+ + ADP + SAICAR in the cytosol. 1-(5-Phosphoribosyl)-5-amino-4-carboxyimidazole:L-aspartate ligase (ADP-forming) (EC 6.3.2.6), encoded by MAHDIM_08330.

Subsystem: IMPSYN-HIGH-HCO3